One subsystem of Path2Models BMID000000142623, a genome-scale metabolic model of Staphylococcus aureus subsp. aureus T0131: 7 reactions and 8 genes.
The model assigns no subsystems; reactions are grouped by the KEGG pathway of their KEGG reaction, so a group may be only a fragment of its pathway. Arrows are two-way because the pipeline did not curate directions.

1. Thiamin hydrolase, EC 3.5.99.2
   H2O + Thiamine <-> H(+) + 4-amino-5-hydroxymethyl-2-methylpyrimidine + 5-(2-hydroxyethyl)-4-methylthiazole  (intracellular)
   Genes: SAT0131_02254

2. ATP:4-amino-5-hydroxymethyl-2-methylpyrimidine 5-phosphotransferase, EC 2.7.1.49
   H(+) + ADP + 4-amino-2-methyl-5-phosphonatomethylpyrimidine(2-) <-> ATP + 4-amino-5-hydroxymethyl-2-methylpyrimidine  (intracellular)
   Genes: SAT0131_02253

3. ATP:4-methyl-5-(2-hydroxyethyl)-thiazole 2-phosphotransferase, EC 2.7.1.50
   H(+) + ADP + 4-methyl-5-(2-phosphonatooxyethyl)thiazole(2-) <-> ATP + 5-(2-hydroxyethyl)-4-methylthiazole  (intracellular)
   Genes: SAT0131_02252

4. L-cysteine:[ThiI] sulfurtransferase, EC 2.8.1.7
   L-cysteine zwitterion + [Enzyme]-cysteine <-> L-alanine zwitterion + [Enzyme]-S-sulfanylcysteine  (intracellular)
   Genes: SAT0131_00943 or SAT0131_01719 or SAT0131_01819

5. R07461
   [Enzyme]-S-sulfanylcysteine + C15813 <-> C15814  (intracellular)
   Genes: SAT0131_01818

6. ATP:4-amino-2-methyl-5-phosphomethylpyrimidine phosphotransferase, EC 2.7.4.7
   2-Methyl-4-amino-5-hydroxymethylpyrimidine diphosphate + ADP <-> ATP + 4-amino-2-methyl-5-phosphonatomethylpyrimidine(2-)  (intracellular)
   Genes: SAT0131_02253

7. 2-methyl-4-amino-5-hydroxymethylpyrimidine-diphosphate:4-methyl-5-(2-phosphoethyl)-thiazole 2-methyl-4-aminopyridine-5-methenyltransferase, EC 2.5.1.3
   H(+) + 2-Methyl-4-amino-5-hydroxymethylpyrimidine diphosphate + 4-methyl-5-(2-phosphonatooxyethyl)thiazole(2-) <-> diphosphate(3-) + thiamine(1+) monophosphate(2-)  (intracellular)
   Genes: SAT0131_02250

Subsystem: Thiamine metabolism